Inositol phosphate metabolism in an organism or community that the file does not name
Subsystem of bin26.fa_assembly.RAST.mdl (vicru93/Community-scale-metabolic-modelling-in-AD), a genome-scale metabolic model of an organism or community that the file does not name. It holds 4 reactions and 6 genes.
The model file names no subsystems; reactions are grouped by the subsystem or pathway that their identifiers have in BiGG, VMH, KEGG or MetaCyc, so a group may be only a fragment of its pathway.

1. 1D-myo-Inositol 1-phosphate phosphohydrolase, EC 3.1.3.25
   H2O + Inositol 1-phosphate -> Phosphate + L-Inositol  (cytosol)
   Genes: bin26.fa_assembly.RAST.CDS.1770 and bin26.fa_assembly.RAST.CDS.1770_mRNA

2. 5-Deoxy-glucuranate isomerase, EC 5.3.1.-
   5-Deoxy glucuronic acid <-> DKH  (cytosol)
   Genes: (bin26.fa_assembly.RAST.CDS.648_mRNA and bin26.fa_assembly.RAST.CDS.648) or bin26.fa_assembly.RAST.CDS.648

3. 1D-myo-Inositol 4-phosphate phosphohydrolase, EC 3.1.3.25
   H2O + Inositol 4-phosphate -> Phosphate + L-Inositol  (cytosol)
   Genes: bin26.fa_assembly.RAST.CDS.1770 and bin26.fa_assembly.RAST.CDS.1770_mRNA

4. 2,4,6/3,5-Pentahydroxycyclohexanone hydro-lyase, EC 4.2.1.44
   2-Inosose -> H2O + DKDI  (cytosol)
   Genes: bin26.fa_assembly.RAST.CDS.649_mRNA and bin26.fa_assembly.RAST.CDS.649